One subsystem of AGORA2 Bacillus cereus FRI 35, a genome-scale metabolic model of Bacillus cereus FRI 35, version 2.01: 3 reactions and 8 genes.

reaction | equation | compartment | EC | gene rule | PMID
geranyl-diphosphate diphosphate-lyase [(3R)-linalool-forming] | Geranyl diphosphate + H2O ⇌ (3R)-Linalool + Diphosphate | cytosol | - | BCK_RS00695 or WP_000684765.1 | -
geranial:NAD+ oxidoreductase | H2O + NAD+ + trans-Citral ⇌ Geranic acid + 2 H+ + NADH | cytosol | - | WP_000414848.1 or BCK_RS23375 or BCK_RS16915 or WP_000591701.1 | -
3-hydroxy-5-methylhex-4-enoyl-CoA:NAD+ oxidoreductase | 3-Hydroxy-5-methylhex-4-enoyl-CoA + NAD+ ⇌ 5-Methyl-3-oxo-4-hexenoyl-CoA + H+ + NADH | cytosol | - | WP_000486341.1 or BCK_RS10735 | -

Subsystem: Geraniol degradation